beta-Alanine metabolism in Mycobacterium sp. (strain KMS)
Subsystem of Path2Models BMID000000141926, a genome-scale metabolic model of Mycobacterium sp. (strain KMS). It holds 12 reactions and 50 genes.
The model assigns no subsystems; reactions are grouped by the KEGG pathway of their KEGG reaction, so a group may be only a fragment of its pathway. Arrows are two-way because the pipeline did not curate directions.

1. 4-aminobutanal:NAD+ 1-oxidoreductase, EC 1.2.1.-, 1.2.1.19, 1.2.1.3
   H2O + 4-ammoniobutanal + NAD(+) <-> 2 H(+) + NADH(2-) + 4-aminobutanoate  (intracellular)
   Genes: Mkms_0099 or Mkms_0640 or Mkms_1287 or Mkms_4482 or Mkms_4666 or MetaCyc_GH4X_2337_MONOMER

2. 3-Oxopropanoate:NAD+ oxidoreductase (decarboxylating, CoA-acetylating), EC 1.2.1.-, 1.2.1.18, 1.2.1.27
   CoA + 3-oxopropanoate + NAD(+) <-> NADH(2-) + CO(2) + acetyl-CoA(4-)  (intracellular)
   Genes: Mkms_0358 or Mkms_1080 or MetaCyc_GH4X_361_MONOMER

3. 3-Oxopropanoate:NADP+ oxidoreductase (decarboxylating, CoA-acetylating), EC 1.2.1.-, 1.2.1.18
   CO(2) + acetyl-CoA(4-) + NADPH <-> CoA + 3-oxopropanoate + NADP(+)  (intracellular)
   Genes: Mkms_0358 or Mkms_1080

4. beta-alanine:2-oxoglutarate aminotransferase, EC 2.6.1.19, 2.6.1.55
   3-oxopropanoate + L-glutamate <-> beta-alanine zwitterion + 2-oxoglutarate  (intracellular)
   Genes: Mkms_0357 or Mkms_2321 or MetaCyc_GH4X_2338_MONOMER

5. (R)-Pantoate:beta-alanine ligase (AMP-forming), EC 6.3.2.1
   H(+) + diphosphate(3-) + AMP + (R)-pantothenate <-> beta-alanine zwitterion + ATP + (R)-pantoate  (intracellular)
   Genes: Mkms_4848 or MetaCyc_GH4X_4896_MONOMER

6. L-aspartate 1-carboxy-lyase (beta-alanine-forming), EC 4.1.1.11, 4.1.1.15
   H(+) + L-aspartate(1-) <-> CO(2) + beta-alanine zwitterion  (intracellular)
   Genes: Mkms_1162 or Mkms_4847 or MetaCyc_GH4X_4895_MONOMER

7. 3-aminopropanal:NAD+ oxidoreductase, EC 1.2.1.-, 1.2.1.19, 1.2.1.3, 1.2.1.5, 1.2.1.8
   H2O + 3-ammoniopropanal + NAD(+) <-> 2 H(+) + NADH(2-) + beta-alanine zwitterion  (intracellular)
   Genes: Mkms_0099 or Mkms_0640 or Mkms_1287 or Mkms_4482 or Mkms_4666

8. L-Alanine:3-oxopropanoate aminotransferase, EC 2.6.1.18
   3-oxopropanoate + L-alanine zwitterion <-> beta-alanine zwitterion + pyruvate  (intracellular)
   Genes: Mkms_0357 or Mkms_2321

9. S-adenosylmethioninamine:spermidine 3-aminopropyltransferase, EC 2.5.1.16, 2.5.1.22
   H(+) + 5'-S-methyl-5'-thioadenosine + spermine(4+) <-> spermidine(3+) + S-adenosylmethioninaminium  (intracellular)
   Genes: Mkms_1928

10. Propanoyl-CoA:(acceptor) 2,3-oxidoreductase, EC 1.3.8.7, 1.3.99.3
   H(+) + propionyl-CoA(4-) + FAD <-> H(+) + FADH2 + acryloyl-CoA(4-)  (intracellular)
   Genes: Mkms_0107 or Mkms_0222 or Mkms_0223 or Mkms_1627 or Mkms_1946 or Mkms_3247 or Mkms_3808 or Mkms_3813 or Mkms_3817 or Mkms_4154 or Mkms_4391

11. 3-Hydroxypropionyl-CoA hydro-lyase, EC 4.2.1.116, 4.2.1.17
   H2O + acryloyl-CoA(4-) <-> 3-hydroxypropanoyl-CoA(4-)  (intracellular)
   Genes: Mkms_0628 or Mkms_0928 or Mkms_0994 or Mkms_0996 or Mkms_1818 or Mkms_1905 or Mkms_2134 or Mkms_2490 or Mkms_3696 or Mkms_4145 or Mkms_4230 or Mkms_4231 or Mkms_4395 or Mkms_4486 or Mkms_4518 or Mkms_4579 or Mkms_4695 or Mkms_4716 or Mkms_4769 or Mkms_5074

12. primary-amine oxidase, EC 1.4.3.21, 1.4.3.22, 1.4.3.6
   H2O + propane-1,3-diamine + dioxygen <-> NH4(+) + hydrogen peroxide + 3-ammoniopropanal  (intracellular)
   Genes: Mkms_2046